AGORA2 Escherichia coli EC4422: Butanoate metabolism
Organism: Escherichia coli EC4422
8 reactions and 7 genes.

reaction | equation | compartment | EC | gene rule | PMID
3HBCOAE: (S)-3-Hydroxybutanoyl-coa[c] 3-epimerase | (S)-3-hydroxybutanoyl-CoA(4-) ⇌ (R)-3-hydroxybutanoyl-CoA(4-) | cytosol | 5.1.2.3 | (ECEC4422_RS02125 or ECEC4422_RS09470) or (ECEC4422_RS02125 or ECEC4422_RS09470) | -
ACACCTr: Acetyl-CoA:acetoacetyl-CoA transferase, reversible | Acetoacetyl-CoA + Acetate ⇌ Acetoacetate + Acetyl-CoA | cytosol | 2.8.3.8 | ECEC4422_RS13135 and ECEC4422_RS13135 | -
BUTCTr: Acetyl-CoA:butyrate-CoA transferase, reversible | Acetate + Butanoyl-CoA ⇌ Acetyl-CoA + Butyrate | cytosol | 2.8.3.8 | ECEC4422_RS13135 and ECEC4422_RS13135 | -
GLUTCOADH2: glutaryl-CoA dehydrogenase | FAD + glutaryl-CoA(5-) + H+ → crotonoyl-CoA(4-) + CO2 + FADH2 | cytosol | 1.3.8.6 | - | -
ACOAD1: acyl-CoA dehydrogenase (butanoyl-CoA) | crotonoyl-CoA(4-) + H+ + NADH ⇌ Butanoyl-CoA + NAD+ | cytosol | 1.3.8.1 | ECEC4422_RS22250 | -
MALDDH: malate decarboxylating oxidoreductase (decarboxylating) | D-Malate + NAD+ → CO2 + NADH + Pyruvate | cytosol | 1.1.1.83 | ECEC4422_RS12605 and ECEC4422_RS12605 | -
SSALxr: succinate-semialdehyde dehydrogenase (NAD), reversible | H2O + NAD+ + Succinic semialdehyde ⇌ 2 H+ + NADH + Succinate | cytosol | 1.2.1.16, 1.2.1.24 | ECEC4422_RS14090 | -
SSALyr: succinate-semialdehyde dehydrogenase (NADP), reversible | H2O + NADP+ + Succinic semialdehyde ⇌ 2 H+ + NADPH + Succinate | cytosol | 1.2.1.16 | ECEC4422_RS08105 | -